Vitamin B6 metabolism in Escherichia coli 96 0932
Subsystem of AGORA2 Escherichia coli 96 0932, a genome-scale metabolic model of Escherichia coli 96 0932, version 2.01. It holds 15 reactions and 18 genes.

- D-Erythrose 4-phosphate + H2O + NAD+ ⇌ 4-Phospho-D-erythronate + 2 H+ + NADH in the cytosol. Erythrose 4-phosphate dehydrogenase (EC 1.2.1.72), encoded by 1005413.3.1994.peg.
- 4-Phospho-D-erythronate + NAD+ ⇌ H+ + NADH + 2-Oxo-3-hydroxy-4-phosphobutanoate in the cytosol. Erythronate 4-phosphate (4per) dehydrogenase (EC 1.1.1.290), encoded by 1005413.3.3153_3.peg.
- L-glutamate + 2-Oxo-3-hydroxy-4-phosphobutanoate ⇌ 2-Oxoglutarate + O-Phospho-4-hydroxy-L-threonine in the cytosol. O-Phospho-4-hydroxy-L-threonine:2-oxoglutarate aminotransferase (EC 2.6.1.52), encoded by 1005413.3.2930.peg.
- H2O + O-Phospho-4-hydroxy-L-threonine → 4-Hydroxy-L-threonine + phosphate in the cytosol. 4-Hydroxy-L-threonine synthase (EC 4.2.3.1), encoded by WP_000781063.1 or EC960932_RS23390.
- NAD+ + O-Phospho-4-hydroxy-L-threonine ⇌ 2-Amino-3-oxo-4-phosphonooxybutyrate + H+ + NADH in the cytosol. NAD-dependent threonine 4-phosphate dehydrogenase (EC 1.1.1.262), encoded by 1005413.3.279_6.peg.
- 2-Amino-3-oxo-4-phosphonooxybutyrate + H+ → 3-Amino-2-oxopropyl phosphate + CO2 in the cytosol. 4-hydroxythreonine-4-phosphate dehydrogenase (EC 1.1.1.262), encoded by EC960932_RS23155 or WP_000241259.1.
- 3-Amino-2-oxopropyl phosphate + 1-deoxy-D-xylulose 5-phosphate → 2 H2O + H+ + Pyridoxine 5-phosphate + phosphate in the cytosol. pyridoxine 5-phosphate synthase (EC 2.6.99.2), encoded by 1005413.3.3393.peg.
- O2 + Pyridoxine 5-phosphate → Hydrogen peroxide + Pyridoxal 5-phosphate in the cytosol. Pyridoxine 5-Phosphate Oxidase (EC 1.4.3.5), encoded by 1005413.3.2244.peg.
- H2O + Pyridoxal 5-phosphate → phosphate + Pyridoxal in the cytosol. Pyridoxal 5-Phosphate Phosphatase (EC 3.1.3.74), encoded by 1005413.3.1096_16.peg.
- ATP + Pyridoxal → ADP + H+ + Pyridoxal 5-phosphate in the cytosol. Pyridoxal Kinase (EC 2.7.1.35), encoded by 1005413.3.2242_11.peg or 1005413.3.3247_11.peg.
- NAD+ + Pyridoxine 5-phosphate → H+ + NADH + Pyridoxal 5-phosphate in the cytosol. pyridoxine 5-phosphate oxidase (anaerboic (EC 1.4.3.5), no gene assigned.
- NAD+ + O-Phospho-4-hydroxy-L-threonine ⇌ 3-Amino-2-oxopropyl phosphate + CO2 + NADH in the cytosol. 4-(phosphonooxy)threonine:NAD oxidoreductase, encoded by WP_000241259.1 or EC960932_RS23155.
- ATP + Pyridoxamine → ADP + H+ + Pyridoxamine 5-phosphate in the cytosol. Pyridoxamine Kinase (EC 2.7.1.35), encoded by (EC960932_RS13965 or EC960932_RS09315) or (WP_000241671.1 or EC960932_RS23395).
- H2O + O2 + Pyridoxamine 5-phosphate → Hydrogen peroxide + Ammonium + Pyridoxal 5-phosphate in the cytosol. Pyridoxamine 5-Phosphate Oxidase (EC 1.4.3.5), encoded by EC960932_RS13955.
- ATP + Pyridoxine → ADP + H+ + Pyridoxine 5-phosphate in the cytosol. Pyridoxine Kinase (EC 2.7.1.35), encoded by (EC960932_RS09315 or EC960932_RS13965) or (WP_000241671.1 or EC960932_RS23395).